155615.5 (emmamglass/PATHGENN): Reactions with no subsystem
Organism: Fusobacterium nucleatum
83 reactions and 70 genes.
Gene identifiers with a prefix, such as fnc:HMPREF0946_01171, appear to be sequence matches in KEGG and can belong to other species.

- Base Q + tRNA guanine <=> tRNA queuine + Guanine in the cytosol. tRNA-guanine:queuine tRNA-ribosyltransferase (EC 2.4.2.29), encoded by fnc:HMPREF0946_01171 or psf:PSE_3210.
- UDP-N-acetylglucosamine + [Protein]-L-serine <=> UDP + [Protein]-3-O-(N-acetyl-D-glucosaminyl)-L-serine in the cytosol. UDP-N-acetyl-D-glucosamine:protein-O-beta-N-acetyl-D-glucosaminyl transferase (EC 2.4.1.255), encoded by bbro:BAU06_11220.
- FAD + NADH + H+ <=> FADH2 + NAD in the cytosol. Fadh2:Nad+ Oxidoreductase (EC 1.5.1.37), encoded by phs:C2L64_40515.
- Carboxybiotin-carboxyl-carrier protein + Acetyl-CoA <=> Holo-[carboxylase] + Malonyl-CoA in the cytosol. Acetyl-Coa Carboxylase (Biotin-Dependent) (EC 6.4.1.2), encoded by fnt:HMPREF0405_01871 or fnt:HMPREF0405_01872.
- Adenylylselenate + ATP <=> 3'-Phosphoadenylylselenate + ADP + H+ in the cytosol. ATP:adenylylsulfate 3'-phosphotransferase (EC 2.7.1.25), encoded by pmob:HG718_01310 or cer:RGRSB_0127 or azm:DM194_02820 or nmv:NITMOv2_0338.
- tRNA uridine + C15812 + ATP <=> tRNA containing s2U + C15811 + PPi + AMP in the cytosol. [enzyme]-S-sulfanylcysteine:tRNA-uridine sulfurtransferase(ATP-hydrolysing) (EC 2.8.1.4), encoded by fnc:HMPREF0946_00104 or fnc:HMPREF0946_00249 or fne:FSDG_01835 or rxy:Rxyl_1354.
- Monocarboxylic acid amide + H2O <=> NH3 + Carboxylic acid in the cytosol. Monocarboxylic acid amide amidohydrolase (EC 3.5.1.4), encoded by lagg:B0E33_10030 or vei:Veis_0353.
- 2 GTP <=> cdiGMP + 2 PPi + 2 H+ in the cytosol. Pled (EC 2.7.7.65), encoded by ddf:DEFDS_0225 or gtl:EP073_00665 or dap:Dacet_1843 or nii:Nit79A3_2098.
- H+ + 5 PRPP + 3 Quinolinate => 13 CO + 3 Nicotinate ribonucleotide + 6 PPi in the cytosol. Nicotinate Nucleotide Pyrophosphate Phosphoribosyltransferase Carboxylating, encoded by fus:HMPREF0409_01960.
- Citrate <=> Isocitrate in the cytosol. Aconitate Hydratase, Glyoxysome (EC 4.2.1.3), encoded by hyf:DTO96_101282.
- N-Acetylmuramoyl-Ala + H2O <=> N-Acetyl-D-muramoate + L-Alanine in the cytosol. N-Acetylmuramoyl-Ala amidohydrolase (EC 3.5.1.28), encoded by fnu:FN0164 or crn:CAR_c11410 or fnc:HMPREF0946_00793 or fnt:HMPREF0405_01316 or srq:SR187_6300.
- 0.5 L-Isoleucine + 0.5 L-Alanine + 0.25 L-Arginine + 0.5 L-Asparagine + 0.5 L-Aspartate + 0.05 L-Cysteine + 0.25 L-Glutamine + 0.5 L-Glutamate + 0.5 Glycine + 0.05 L-Histidine + 0.5 L-Leucine + 0.5 L-Lysine + 0.25 L-Methionine + 0.5 L-Phenylalanine + 0.25 L-Proline + 0.5 L-Serine + 0.5 L-Threonine + 0.05 L-Tryptophan + 0.25 L-Tyrosine + 0.5 L-Valine + H2O + 20 ATP => Protein biosynthesis + 20 ADP + 20 Phosphate in the cytosol. Protein biosynthesis, no gene assigned.
- 0.4 Protein biosynthesis + 0.15 RNA transcription + 0.05 DNA replication + 0.05 Lipid + 0.2 Cofactor Pool + 20 H2O + 20 ATP => Biomass + 20 ADP + 20 Phosphate in the cytosol. Biomass Reaction, no gene assigned.
- Vitamin K + NADH + H+ <=> Reduced Vitamin K + NAD in the cytosol. NADH:(quinone-acceptor) oxidoreductase (EC 1.6.5.2), encoded by cvi:CV_0290 or mtp:Mthe_1261.
- Citrate <=> Oxaloacetate + Acetate in the cytosol. Citrate Oxaloacetate-Lyase (Forming Acetate From The Pro-S Carboxymethyl Group Of Citrate) (EC 4.1.3.6), encoded by fnt:HMPREF0405_01919 or fnc:HMPREF0946_02024 or fnc:HMPREF0946_02023 or fnc:HMPREF0946_00989 or fnc:HMPREF0946_00990 or fnt:HMPREF0405_00366.
- H2S2O3 + O-Acetyl-L-serine + trdrd <=> Acetate + H+ + Sulfite + L-Cysteine + trdox in the cytosol. O3-Acetyl-L-serine acetate-lyase (adding hydrogen sulfide) (EC 2.5.1.47, 2.5.1.49), encoded by fnc:HMPREF0946_00515 or fnt:HMPREF0405_00551.
- Citrate (pro-3S)-lyase (thiol form) + ATP + Acetate <=> Citrate (pro-3S)-lyase (acetyl form) + PPi + AMP + H+ in the cytosol. Acetate:citrate-(pro-3S)-lyase(thiol-form) ligase (AMP-forming) (EC 6.2.1.22), encoded by fnc:HMPREF0946_00993.
- 3 H2O + NADP + H2S <=> Sulfite + NADPH + 5 H+ in the cytosol. Hydrogen Sulfide Nadp Oxidoreductase, encoded by fnc:HMPREF0946_00410 or fnt:HMPREF0405_00825 or fnc:HMPREF0946_00408.
- APS + trdrd <=> AMP + H+ + Sulfite + trdox in the cytosol. Amp,Sulfite:Thioredoxin-Disulfide Oxidoreductase(Adenosine-5'-Phosphosulfate-Forming) (EC 1.8.4.10), no gene assigned.
- H2O + NH3 + Acetylphosphate + trdox <=> Phosphate + Glycine + H+ + trdrd in the cytosol. Acetyl-Phosphate Ammonia:Thioredoxin Disulfide Oxidoreductase(Glycine-Forming) (EC 1.21.4.2), no gene assigned.
- N-Acetyl-beta-D-glucosamine + ATP <=> 2-acetamido-2-deoxy-1-O-phosphonato-alpha-D-glucopyranose + ADP + H+ in the cytosol. ATP:N-acetyl-D-glucosamine 1-phosphotransferase (EC 2.7.1.162), encoded by sgn:SGRA_0649 or metg:HT051_00430.
- 2-Propyn-1-al + H2O + NAD <=> Propynoate + NADH + 2 H+ in the cytosol. 2-Propyn-1-al:NAD+ oxidoreductase (EC 1.2.1.3), encoded by fnt:HMPREF0405_01251.
- 3alpha,7alpha-Dihydroxy-5beta-cholestan-26-al + H2O + NAD <=> 3alpha,7alpha-Dihydroxy-5beta-cholestanate + NADH + 2 H+ in the cytosol. 3alpha,7alpha-Dihydroxy-5beta-cholestan-26-al:NAD+ oxidoreductase (EC 1.2.1.3), encoded by fnt:HMPREF0405_01251.
- 4 Cytochrome c2+ + O2 + 4 H+ <=> 4 Cytochrome c3+ + 2 H2O in the cytosol. Cytochrome C Oxidase (EC 1.7.2.1, 1.9.3.1), encoded by hhy:Halhy_4875.
- NADH + H+ + Oxidized glutathione <=> NAD + 2 GSH in the cytosol. glutathione-disulfide reductase (EC 1.8.1.7), encoded by llm:llmg_2331.
- H2O + Adenosine 3-5-bisphosphate => Phosphate + AMP in the cytosol. 3'(2'),5'-BISPHOSPHATE-NUCLEOTIDASE-RXN (EC 3.1.3.7), encoded by dat:HRM2_10850 or pdf:CD630DERM_13110 or fnc:HMPREF0946_00473.
- N-Acyl-L-homoserine lactone + H2O <=> N-Acyl-L-homoserine + H+ in the cytosol. N-acyl-L-homoserine-lactone lactonohydrolase (EC 3.1.1.81), encoded by slp:Slip_0667.
- tRNA with a 3' cytidine + CTP <=> tRNA with a 3' CC + PPi + H+ in the cytosol. CTP:tRNA cytidylyltransferase (EC 2.7.7.72), encoded by jda:BW727_100661 or fnt:HMPREF0405_01516 or tnr:Thena_1247.
- tRNA with a 3' CC + ATP <=> tRNA with a 3' CCA end + PPi + H+ in the cytosol. ATP:tRNA adenylyltransferase (EC 2.7.7.72), encoded by jda:BW727_100661 or fnt:HMPREF0405_01516 or tnr:Thena_1247.
- dTDPglucose <=> dTDP-galactose in the cytosol. dTDPglucose 4-epimerase (EC 5.1.3.2), encoded by fnc:HMPREF0946_00865 or fnc:HMPREF0946_01849.
- Lipoamide + H+ + 3-Methyl-2-oxobutanoate => S-(2-Methylpropionyl)-dihydrolipoamide + CO2 in the cytosol. 3-Methyl-2-Oxobutanoate:Lipoamide Oxidoreductase(Decarboxylating And Acceptor-2-Methylpropanoylating) (EC 1.2.4.4), encoded by vbl:L21SP4_02476 or sta:STHERM_c19760.
- 2-Oxo-3-methylvalerate + H+ + Lipoamide <=> S-(2-Methylbutanoyl)-dihydrolipoamide + CO2 in the cytosol. 2-oxoisovalerate dehydrogenase, putative / 3-methyl-2-oxobutanoate dehydrogenase, putative / branched-chain alpha-keto acid dehydrogenase E1 alpha subunit, putative (EC 1.2.4.4), encoded by vbl:L21SP4_02476 or sta:STHERM_c19760.
- Purine + Ribose 1-phosphate => Nebularine + Phosphate in the cytosol. Purine-Nucleoside:Phosphate Ribosyltransferase (EC 2.4.2.1), encoded by apv:Apar_0977 or fnu:FN0435.
- 2 S-Adenosyl-L-methionine + Cobalt-precorrin 6B <=> Cobalt-precorrin 8 + CO2 + 2 S-Adenosyl-homocysteine + H+ in the cytosol. precorrin-6Y C5,15-methyltransferase (decarboxylating) (EC 2.1.1.132), encoded by fnu:FN0964 or mif:Metin_0155 or fnt:HMPREF0405_00802.
- H2O + 2 NAD + L-Histidinol <=> 2 NADH + 3 H+ + L-Histidine in the cytosol. Histidinol dehydrogenase (EC 1.1.1.23), encoded by bcv:Bcav_2396.
- Undecaprenyl phosphate alpha-L-Ara4N + kdo2-lipid a <=> alpha-Kdo-(2->4)-alpha-Kdo-(2->6)-[4-P-L-Ara4N]-lipid A + (2Z,6Z,10Z,14Z,18Z,22Z,26Z,30Z,34E,38E)-3,7,11,15,19,23,27,31,35,39,43-undecamethyltetratetraconta-2,6,10,14,18,22,26,30,34,38,42-undecaen-1-yl phosphate in the cytosol. 4-amino-4-deoxy-alpha-L-arabinopyranosyl ditrans,octacis-undecaprenyl phosphate:KDO2-lipid A 4-amino-4-deoxy-alpha-L-arabinopyranosyltransferase (EC 2.4.2.43), encoded by fop:FNB79_08965.
- (2Z,6Z,10Z,14Z,18Z,22Z,26Z,30Z,34E,38E)-3,7,11,15,19,23,27,31,35,39,43-undecamethyltetratetraconta-2,6,10,14,18,22,26,30,34,38,42-undecaen-1-yl phosphate + UDP-glucose <=> alpha-D-Glucopyranosyl-diphospho-ditrans,octacis-undecaprenol + UMP in the cytosol. UDP-glucose:ditrans,octacis-undecaprenyl-phosphate glucose phosphotransferase (EC 2.7.8.31), encoded by btho:Btheta7330_02882.
- Lipid IV(A) + Undecaprenyl phosphate alpha-L-Ara4N <=> Lipid IIA + (2Z,6Z,10Z,14Z,18Z,22Z,26Z,30Z,34E,38E)-3,7,11,15,19,23,27,31,35,39,43-undecamethyltetratetraconta-2,6,10,14,18,22,26,30,34,38,42-undecaen-1-yl phosphate in the cytosol. Undecaprenyl Phosphate-Alpha-L-Ara4N Transferase (EC 2.4.2.43), encoded by fop:FNB79_08965.
- kdo2-lipid iva + Undecaprenyl phosphate alpha-L-Ara4N <=> 4'-alpha-L-Ara4N-alpha-KDO-(2->4)-alpha-KDO-(2->6)-lipid IVA + (2Z,6Z,10Z,14Z,18Z,22Z,26Z,30Z,34E,38E)-3,7,11,15,19,23,27,31,35,39,43-undecamethyltetratetraconta-2,6,10,14,18,22,26,30,34,38,42-undecaen-1-yl phosphate in the cytosol. Undecaprenyl Phosphate-Alpha-L-Ara4N Transferase (EC 2.4.2.43), encoded by fop:FNB79_08965.
- Aldoxime <=> R-CN + H2O in the cytosol. Acetaldehyde oxime hydro-lyase (EC 4.99.1.5), encoded by noh:G5V57_16060.
- H2O + ATP + Selenomethionine <=> Se-Adenosylselenomethionine + Phosphate + PPi + H+ in the cytosol. Atp:L-Selenomethione S-Adenosyltransferase (EC 2.5.1.6), encoded by fnc:HMPREF0946_00886.
- Se-Methylselenocysteine + (5-L-Glutamyl)-peptide <=> 5-L-Glutamyl-Se-methylselenocysteine + Peptide in the cytosol. (5-L-Glutamyl)-Peptide:Se-Methylselenocysteine 5-Glutamyltransferase (EC 2.3.2.2), encoded by fnc:HMPREF0946_00541.
- Leukotriene C4 + H2O <=> LTD4 + 2-Aminoglutaric acid in the cytosol. gamma-glutamyltranspeptidase family protein (EC 2.3.2.2), encoded by fnc:HMPREF0946_00541.
- 2-Aminoglutaric acid + H+ + L-3-Cyanoalanine => gamma-Glutamyl-3-aminopropiononitrile + H2O + CO2 in the cytosol. Gamma Glutamyl Beta Aminopropiononitrile Amidohydrolase, encoded by fnc:HMPREF0946_00541.
- 2-Dehydro-D-galactonate + NADP <=> 2,5-diketo-D-gluconate + NADPH + H+ in the cytosol. 2-dehydro-L-idonate:NADP+ 5-oxidoreductase (EC 1.1.1.274), encoded by fnc:HMPREF0946_01147.
- 14 Farnesylfarnesylgeraniol + 37 1-4-Dihydroxy-2-naphthoate <=> 27 CO2 + 14 PPi + 135 H+ + 47 2dmmq7 in the cytosol. R05617_c, encoded by fnt:HMPREF0405_00174.
- 8 NADH + PPi + AMP + 9 Acetyl-CoA + 9 H+ + 8 FADH2 => ocdca + 8 H2O + ATP + 8 NAD + 9 CoA + 8 FAD in the cytosol. Fatty acid oxidation (octadecanoate), no gene assigned.
- 1,2-dioctadecanoyl-sn-glycerol 3-phosphate + H2O <=> 2-octadecanoyl-sn-glycerol 3-phosphate + H+ + ocdca in the cytosol. Phospholipase A1 (phosphatidate, n-C18:0) (periplasm) (EC 3.1.1.32), no gene assigned.
- H2O + 2-octadecanoyl-sn-glycerol 3-phosphate <=> 2 H+ + Glycerol-3-phosphate + ocdca in the cytosol. Lysophospholipase L2 (2-acylglycerophosphotidate, n-C18:0) (EC 3.1.1.5), no gene assigned.
- CDP-1,2-dihexadecanoylglycerol + Glycerol-3-phosphate <=> Phosphatidylglycerophosphate dihexadecanoyl + CMP in the cytosol. Phosphatidylglycerol synthase (n-C16:0) (EC 2.7.8.5), no gene assigned.
- 0.005 Phosphatidylglycerophosphate ditetradecanoyl + 0.005 Phosphatidylglycerophosphate dihexadecanoyl + 0.005 Phosphatidylglycerol dioctadecanoyl + 0.005 Diglucosyl-1,2 dipalmitoylglycerol + 0.005 Diglucosyl-1,2 dimyristoylglycerol + 0.005 Monoglucosyl-1,2 dipalmitoylglycerol + 0.005 Monoglucosyl-1,2 dimyristoylglycerol => Lipid in the cytosol. Lipid composition, no gene assigned.
- 2-hexadecanoyl-sn-glycerol 3-phosphate + H2O <=> 2 H+ + Glycerol-3-phosphate + Palmitate in the cytosol. Lysophospholipase L2 (2-acylglycerophosphotidate, n-C16:0) (EC 3.1.1.5), no gene assigned.
- CDP-1,2-ditetradecanoylglycerol + Glycerol-3-phosphate <=> Phosphatidylglycerophosphate ditetradecanoyl + CMP in the cytosol. Phosphatidylglycerol synthase (n-C14:0) (EC 2.7.8.5), no gene assigned.
- H2O + 2-tetradecanoyl-sn-glycerol 3-phosphate <=> 2 H+ + Glycerol-3-phosphate + Myristic acid in the cytosol. Lysophospholipase L2 (2-acylglycerophosphotidate, n-C14:0) (EC 3.1.1.5), no gene assigned.
- 1,2-ditetradecanoyl-sn-glycerol 3-phosphate + H2O <=> Myristic acid + 2-tetradecanoyl-sn-glycerol 3-phosphate + H+ in the cytosol. Phospholipase A1 (phosphatidate, n-C14:0) (periplasm) (EC 3.1.1.32), no gene assigned.
- H2O + 1,2-dihexadecanoyl-sn-glycerol 3-phosphate <=> H+ + Palmitate + 2-hexadecanoyl-sn-glycerol 3-phosphate in the cytosol. Phospholipase A1 (phosphatidate, n-C16:0) (periplasm) (EC 3.1.1.32), no gene assigned.
- Deoxycytidine + ATP => H+ + dCMP + dGDP in the cytosol. Deoxycytidine kinase (EC 2.7.1.74), no gene assigned.
- 3 Nitrite <=> 2 NO + H2O + H+ + Nitrate in the cytosol. Nitrite:Nitrite Oxidoreductase (EC 1.7.6.1), no gene assigned.
- 2 O2 + 2 NO + NADH-P-OR-NOP <=> H+ + 2 Nitrate + NAD(P)+ in the cytosol. Nitric Oxide,Nad(P)H:Oxygen Oxidoreductase (EC 1.14.12.17), no gene assigned.
- 4 O2 + 2 L-Arginine + 4 H+ + 3 Reduced-flavodoxins <=> 4 H2O + 2 Citrulline + 2 NO + 3 Oxidized-flavodoxins in the cytosol. rxn40643_c (EC 1.14.14.47), no gene assigned.
- Homocysteine <=> 2-Aminobut-2-enoate + H+ + H2S in the cytosol. L-homocysteine hydrogen-sulfide-lyase (EC 4.4.1.2), no gene assigned.
- 6 NADH + PPi + AMP + 7 Acetyl-CoA + 7 H+ + 6 FADH2 => 6 H2O + ATP + 6 NAD + 7 CoA + 6 FAD + Myristic acid in the cytosol. Fatty acid oxidation (tetradecanoate), no gene assigned.
- 0.5 CTP + 0.5 UTP + 2 ATP + 0.5 GTP + H2O => RNA transcription + 2 ADP + 2 Phosphate + PPi in the cytosol. RNA transcription, no gene assigned.
- 0.005 Mn2+ + 0.005 Na+ + 0.005 Ca2+ + 0.005 K+ + 0.005 BIOT + 0.005 PAN + 0.005 Pyridoxol + 0.005 Folate + 0.005 Nicotinamide + 0.005 ABEE + 0.005 Riboflavin + 0.005 Thiamin + 0.005 Co2+ + 0.005 Mg + 0.005 Fe2+ + 0.005 Cl- + 0.005 Acetyl-CoA + 0.0005 CoA + 0.0005 FAD + 0.005 NAD + 0.005 NADH + 0.005 NADP + 0.005 NADPH + 0.005 ATP + 0.005 ADP + 0.5 Phosphate + 0.005 PPi + 0.005 GTP + 0.005 GDP => Cofactor Pool in the cytosol. Cofactor Pool, no gene assigned.
- 2-Aceto-2-hydroxybutanoate + NADPH + H+ <=> H2O + NADP + 3MOP in the cytosol. Lumped Isoleucine Synthesis (EC 1.1.1.86, 4.2.1.9), no gene assigned.
- 2 K+ [extracellular] + H2O [extracellular] + ATP [cytosol] + 3 Na+ [extracellular] <=> ADP [cytosol] + Phosphate [cytosol] + H+ [cytosol] + 2 K+ [cytosol] + 3 Na+ [cytosol]. Sodium Pump (EC 3.6.3.9, 7.2.2.l), no gene assigned.
- CDP-1,2-dihexadecanoylglycerol + H2O <=> 1,2-dihexadecanoyl-sn-glycerol 3-phosphate + CMP + H+ in the cytosol. CDP-Diacylglycerol pyrophostatase (n-C16:0) (EC 3.6.1.26), no gene assigned.
- ATP + 1,2-Diacyl-sn-glycerol dihexadecanoyl <=> ADP + 1,2-dihexadecanoyl-sn-glycerol 3-phosphate in the cytosol. diacylglycerol kinase (n-C16:0) (EC 2.7.1.107), no gene assigned.
- 7 NADH + PPi + AMP + 8 Acetyl-CoA + 8 H+ + 7 FADH2 => 7 H2O + ATP + 7 NAD + 8 CoA + 7 FAD + Palmitate in the cytosol. Fatty acid oxidation (n-C16:0), no gene assigned.
- 3 O2 + 6 H+ + ProtoporphyrinogenIX <=> 6 H2O + Protoporphyrin in the cytosol. Protoporphyrinogen oxidase (EC 1.3.3.4), no gene assigned.
- 1,2-Diacyl-sn-glycerol ditetradecanoyl + UDP-glucose <=> UDP + Monoglucosyl-1,2 dimyristoylglycerol in the cytosol. myristoyl-UDP-glucosyltransferase (monoglucosyl), no gene assigned.
- Monoglucosyl-1,2 dimyristoylglycerol + UDP-glucose <=> Diglucosyl-1,2 dimyristoylglycerol + UDP in the cytosol. myristoyl-UDP-glucosyltransferase (diglucosyl), no gene assigned.
- 3 H2O + 3 NADPH + Selenide <=> 3 NADP + 10 H+ + Selenite in the cytosol. Hydrogen selenide:NADP+ oxidoreductase (EC 1.8.1.2), no gene assigned.
- 1,2-Diacyl-sn-glycerol dihexadecanoyl + UDP-glucose <=> UDP + Monoglucosyl-1,2 dipalmitoylglycerol in the cytosol. palmitoyl-UDP-glucosyltransferase (monoglucosyl), no gene assigned.
- Monoglucosyl-1,2 dipalmitoylglycerol + UDP-glucose <=> Diglucosyl-1,2 dipalmitoylglycerol + UDP in the cytosol. palmitoyl-UDP-glucosyltransferase (diglucosyl), no gene assigned.
- 40 H2O + 40 ATP + N2 + 12 Reduced-ferredoxins <=> 40 ADP + 40 Phosphate + 2 NH3 + 26 H+ + 3 H2 + 12 Oxidized-ferredoxins in the cytosol. rxn41598_c (EC 1.18.6.2), no gene assigned.
- H2O + 5-Methyltetrahydrofolate => 4 H+ + 10-Formyltetrahydrofolate in the cytosol. Methenyltetrahydrofolate cyclohydrolase (EC 3.5.4.9), no gene assigned.
- 2-Oxoglutarate + 3-Aminobutanoyl-CoA <=> L-Glutamate + Acetoacetyl-CoA in the cytosol. rxn43849_c (EC 2.6.1.111), no gene assigned.
- ATP + 1,2-Diacyl-sn-glycerol ditetradecanoyl <=> ADP + 1,2-ditetradecanoyl-sn-glycerol 3-phosphate in the cytosol. diacylglycerol kinase (n-C14:0) (EC 2.7.1.107), no gene assigned.
- CDP-1,2-ditetradecanoylglycerol + H2O <=> CMP + H+ + 1,2-ditetradecanoyl-sn-glycerol 3-phosphate in the cytosol. CDP-Diacylglycerol pyrophostatase (n-C14:0) (EC 3.6.1.26), no gene assigned.
- dATP + 0.5 dCTP + TTP + 0.5 dGTP + 4 ATP + H2O => DNA replication + 4 ADP + 4 Phosphate + PPi in the cytosol. DNA replication, no gene assigned.
- 2 Phosphatidylglycerol dioctadecanoyl <=> cardiolipin tetraoctadecanoyl + Glycerol in the cytosol. cardiolipin synthase (periplasmic, n-C18:0), no gene assigned.
- cardiolipin tetraoctadecanoyl + H2O <=> 1,2-dioctadecanoyl-sn-glycerol 3-phosphate + Phosphatidylglycerol dioctadecanoyl in the cytosol. cardiolipin hydrolase (periplasm, n-C18:0), no gene assigned.

Genes: fnc:HMPREF0946_01171, psf:PSE_3210, bbro:BAU06_11220, phs:C2L64_40515, fnt:HMPREF0405_01871, fnt:HMPREF0405_01872, pmob:HG718_01310, cer:RGRSB_0127, azm:DM194_02820, nmv:NITMOv2_0338, btho:Btheta7330_02882, fnc:HMPREF0946_00104, fnc:HMPREF0946_00249, fne:FSDG_01835, rxy:Rxyl_1354, lagg:B0E33_10030, vei:Veis_0353, ddf:DEFDS_0225, gtl:EP073_00665, dap:Dacet_1843, nii:Nit79A3_2098, fus:HMPREF0409_01960, hyf:DTO96_101282, fnu:FN0164, crn:CAR_c11410, fnc:HMPREF0946_00793, fnt:HMPREF0405_01316, srq:SR187_6300, fnc:HMPREF0946_00410, fnt:HMPREF0405_00825, fnc:HMPREF0946_00408, cvi:CV_0290, mtp:Mthe_1261, fnc:HMPREF0946_00515, fnt:HMPREF0405_00551, fnt:HMPREF0405_01919, fnc:HMPREF0946_02024, fnc:HMPREF0946_02023, fnc:HMPREF0946_00989, fnc:HMPREF0946_00990, fnt:HMPREF0405_00366, sgn:SGRA_0649, metg:HT051_00430, fnt:HMPREF0405_01251, hhy:Halhy_4875, llm:llmg_2331, dat:HRM2_10850, pdf:CD630DERM_13110, fnc:HMPREF0946_00473, slp:Slip_0667, jda:BW727_100661, fnt:HMPREF0405_01516, tnr:Thena_1247, fnc:HMPREF0946_00865, fnc:HMPREF0946_01849, vbl:L21SP4_02476, sta:STHERM_c19760, apv:Apar_0977, fnu:FN0435, fnu:FN0964, mif:Metin_0155, fnt:HMPREF0405_00802, bcv:Bcav_2396, fnc:HMPREF0946_00993, fop:FNB79_08965, noh:G5V57_16060, fnc:HMPREF0946_00886, fnc:HMPREF0946_00541, fnc:HMPREF0946_01147, fnt:HMPREF0405_00174